Streptomycin biosynthesis in Geobacillus thermodenitrificans (strain NG80-2)
Subsystem of Path2Models BMID000000141494, a genome-scale metabolic model of Geobacillus thermodenitrificans (strain NG80-2). It holds 5 reactions and 7 genes.
The model assigns no subsystems; reactions are grouped by the KEGG pathway of their KEGG reaction, so a group may be only a fragment of its pathway. Arrows are two-way because the pipeline did not curate directions.

1. ATP:D-glucose 6-phosphotransferase, EC 2.7.1.1, 2.7.1.2
   H(+) + beta-D-glucose 6-phosphate(2-) + ADP <=> ATP + D-glucopyranose  (intracellular)
   Genes: GTNG_2381
   KEGG R00299

2. alpha-D-Glucose 1-phosphate 1,6-phosphomutase, EC 5.4.2.2, 5.4.2.5
   beta-D-glucose 6-phosphate(2-) <=> alpha-D-glucose 1-phosphate(2-)  (intracellular)
   Genes: GTNG_0338 or GTNG_0513
   KEGG R08639

3. myo-Inositol:NAD+ 2-oxidoreductase, EC 1.1.1.18
   H(+) + NADH(2-) + 2,4,6/3,5-pentahydroxycyclohexanone <=> myo-inositol + NAD(+)  (intracellular)
   Genes: GTNG_1811 or GTNG_1817
   KEGG R01183

4. 1D-myo-Inositol 3-phosphate phosphohydrolase, EC 3.1.3.25
   H2O + 1D-myo-inositol 3-phosphate(2-) <=> myo-inositol + phosphate  (intracellular)
   Genes: GTNG_0933 or MetaCyc_GIXT_1005_MONOMER
   KEGG R01187

5. 1D-myo-inositol-3-phosphate lyase (isomerizing), EC 5.5.1.4
   beta-D-glucose 6-phosphate(2-) <=> 1D-myo-inositol 3-phosphate(2-)  (intracellular)
   KEGG R07324